Pathway: Citrate cycle (TCA cycle) - Acinetobacter sp. P1332
KEGG pathway acpz00020
Organism: Acinetobacter sp. P1332 (Prokaryotes > Bacteria > other Gammaproteobacteria > Acinetobacter)
The steps and any description are KEGG's general ones. This genome's genes are matched to them by orthology.
Only part of this genome's gene assignments is listed here.
Class: Metabolism > Carbohydrate metabolism

The citrate cycle (TCA cycle, Krebs cycle) is an important aerobic pathway for the final steps of the oxidation of carbohydrates and fatty acids. The cycle starts with acetyl-CoA, the activated form of acetate, derived from glycolysis and pyruvate oxidation for carbohydrates and from beta oxidation of fatty acids. The two-carbon acetyl group in acetyl-CoA is transferred to the four-carbon compound of oxaloacetate to form the six-carbon compound of citrate. In a series of reactions two carbons in citrate are oxidized to CO2 and the reaction pathway supplies NADH for use in the oxidative phosphorylation and other metabolic processes. The pathway also supplies important precursor metabolites including 2-oxoglutarate. At the end of the cycle the remaining four-carbon part is transformed back to oxaloacetate. According to the genome sequence data, many organisms seem to lack genes for the full cycle, but contain genes for specific segments.

Citrate cycle, second carbon oxidation, 2-oxoglutarate => oxaloacetate (module M00011, complete in this genome):
(1) 2-Oxoglutarate + Enzyme N6-(lipoyl)lysine => [Dihydrolipoyllysine-residue succinyltransferase] S-succinyldihydrolipoyllysine. Reaction R00621 then R03316 or R01700.
(2) [Dihydrolipoyllysine-residue succinyltransferase] S-succinyldihydrolipoyllysine <=> Succinyl-CoA + Enzyme N6-(dihydrolipoyl)lysine. Succinyl-CoA + Enzyme N6-(dihydrolipoyl)lysine <=> CoA + [Dihydrolipoyllysine-residue succinyltransferase] S-succinyldihydrolipoyllysine (R02570, EC 2.3.1.61). Catalysed by 2-oxoglutarate dehydrogenase E2 component (dihydrolipoamide succinyltransferase): odhB (ACFN7Z_04235).
(3) Enzyme N6-(dihydrolipoyl)lysine <=> Enzyme N6-(lipoyl)lysine. Enzyme N6-(dihydrolipoyl)lysine + NAD+ <=> Enzyme N6-(lipoyl)lysine + NADH + H+ (R07618, EC 1.8.1.4). Catalysed by dihydrolipoyl dehydrogenase: lpdA (ACFN7Z_08600).
(4) Succinyl-CoA <=> Succinate. ATP + Succinate + CoA <=> ADP + Orthophosphate + Succinyl-CoA (R00405, EC 6.2.1.5). Catalysed by succinyl-CoA synthetase alpha subunit: sucD (ACFN7Z_04250); succinyl-CoA synthetase beta subunit: sucC (ACFN7Z_04245).
(5) Succinate <=> Fumarate. Quinone + Succinate <=> Hydroquinone + Fumarate (R02164, EC 1.3.5.1). Catalysed by succinate dehydrogenase cytochrome b subunit: sdhC (ACFN7Z_04210); succinate dehydrogenase membrane anchor subunit: sdhD (ACFN7Z_04215).
(6) Fumarate <=> (S)-Malate. (S)-Malate <=> Fumarate + H2O (R01082, EC 4.2.1.2). Catalysed by fumarate hydratase, class II: fumC (ACFN7Z_09070).
(7) (S)-Malate => Oxaloacetate. Reaction R00342 or R00361.

Pyruvate oxidation, pyruvate => acetyl-CoA (module M00307, complete in this genome):
(1) Pyruvate + Thiamin diphosphate => 2-(alpha-Hydroxyethyl)thiamine diphosphate. Pyruvate + Thiamin diphosphate <=> 2-(alpha-Hydroxyethyl)thiamine diphosphate + CO2 (R00014, EC 1.2.4.1). Catalysed by pyruvate dehydrogenase E1 component: aceE (ACFN7Z_00680).
(2) 2-(alpha-Hydroxyethyl)thiamine diphosphate + Enzyme N6-(lipoyl)lysine <=> [Dihydrolipoyllysine-residue acetyltransferase] S-acetyldihydrolipoyllysine + Thiamin diphosphate (R03270, EC 1.2.4.1). Catalysed by pyruvate dehydrogenase E1 component: aceE.
(3) [Dihydrolipoyllysine-residue acetyltransferase] S-acetyldihydrolipoyllysine <=> Acetyl-CoA + Enzyme N6-(dihydrolipoyl)lysine. Acetyl-CoA + Enzyme N6-(dihydrolipoyl)lysine <=> CoA + [Dihydrolipoyllysine-residue acetyltransferase] S-acetyldihydrolipoyllysine (R02569, EC 2.3.1.12). Catalysed by pyruvate dehydrogenase E2 component (dihydrolipoyllysine-residue acetyltransferase): ACFN7Z_08605.
  Alternative to steps 1-3: Pyruvate => Acetyl-CoA. Pyruvate + CoA + NAD+ <=> Acetyl-CoA + CO2 + NADH + H+ (R00209, EC 1.2.1.104). Catalysed by pyruvate dehydrogenase E1 component: aceE; dihydrolipoyl dehydrogenase: lpdA; pyruvate dehydrogenase E2 component (dihydrolipoyllysine-residue acetyltransferase): ACFN7Z_08605.
(4) Enzyme N6-(dihydrolipoyl)lysine <=> Enzyme N6-(lipoyl)lysine. Reaction R07618 (lpdA), as in step 3 of module M00011.

Citrate cycle, first carbon oxidation, oxaloacetate => 2-oxoglutarate (module M00010, complete in this genome):
(1) Oxaloacetate + Acetyl-CoA <=> Citrate. Citrate + CoA <=> Acetyl-CoA + H2O + Oxaloacetate (R00351, EC 2.3.3.1, 2.3.3.5). Catalysed by citrate synthase: gltA (ACFN7Z_04205); 2-methylcitrate synthase: prpC (ACFN7Z_07045).
(2) Citrate <=> Isocitrate. Reaction R01325 then R01900 or R01324.
(3) Isocitrate => 2-Oxoglutarate. Isocitrate + NADP+ <=> Oxalosuccinate + NADPH + H+ (R01899, EC 1.1.1.42). Catalysed by isocitrate dehydrogenase: icd (ACFN7Z_07140). Then: Oxalosuccinate <=> 2-Oxoglutarate + CO2 (R00268, EC 1.1.1.42). Catalysed by isocitrate dehydrogenase: icd. Alternatively: Isocitrate + NADP+ <=> 2-Oxoglutarate + CO2 + NADPH + H+ (R00267, EC 1.1.1.42). Catalysed by isocitrate dehydrogenase: icd.

Modules complete in this genome:
  Citrate cycle, first carbon oxidation, oxaloacetate => 2-oxoglutarate (M00010)
  Citrate cycle, second carbon oxidation, 2-oxoglutarate => oxaloacetate (M00011)
  Gluconeogenesis, oxaloacetate => fructose-6P (M00003)
  Pyruvate oxidation, pyruvate => acetyl-CoA (M00307)
  Methylcitrate cycle (M00982)
